SRR9206142.asm1 (Gibbons-Lab/2021_microbiome_course_data): Cofactor and Prosthetic Group Metabolism
Organism: an organism or community that the file does not name
23 reactions and 27 genes.
The model file names no subsystems; reactions are grouped by the subsystem or pathway that their identifiers have in BiGG, VMH, KEGG or MetaCyc, so a group may be only a fragment of its pathway.

1. Alkaline phosphatase (Dihydroneopterin) (AKP1_2)
   2-Amino-4-hydroxy-6-(erythro-1,2,3-trihydroxypropyl)dihydropteridine triphosphate + 3 H2O → Dihydroneopterin + 2 H+ + 3 Phosphate  (cytosol)
   Genes: k141_1664_12

2. GTP cyclohydrolase II (GTPCII_1)
   GTP + 3 H2O → 2 5 Diamino 6 hydroxy 4 5 phosphoribosylamino pyrimidine + Formate + 2 H+ + Diphosphate  (cytosol)
   Genes: k141_1835_30

3. ATP:GTP 3'-diphosphotransferase (GTPDPK_1), EC 2.7.6.5
   ATP + GTP → AMP + Guanosine 3'-diphosphate 5'-triphosphate + H+  (cytosol)
   Genes: k141_2072_9
   Rhea 22088, 22089; KEGG R00429; MetaNetX MNXR100457

4. 6-hydroxymethyl-dihydropterin pyrophosphokinase (HPPK2_1)
   6-hydroxymethyl dihydropterin + ATP → 6-hydroxymethyl-dihydropterin pyrophosphate + AMP + H+  (cytosol)
   Genes: k141_2347_100

5. Lipoate-ATP adenylate transferase (LIPATPT_2)
   ATP + H+ + Lipoate → Lipoyl-AMP + Diphosphate  (cytosol)
   Genes: k141_1839_26

6. Mevalonate kinase (atp) (MEVK1_1)
   ATP + R Mevalonate → R 5 Phosphomevalonate + ADP + H+  (cytosol)
   Genes: k141_2119_57

7. Nicotinamide ribonucleotide phosphohydrolase (NMNHYD_1)
   H2O + NMN → Phosphate + N Ribosylnicotinamide  (cytosol)
   Genes: k141_2365_32

8. Purine-nucleoside phosphorylase (PNP_1)
   Phosphate + N Ribosylnicotinamide ⇌ Nicotinamide + Alpha-D-Ribose 1-phosphate + H+  (cytosol)
   Genes: k141_2000_22

9. Nucleotide phosphatase (NP1_1)
   Nicotinate D-ribonucleoside + Phosphate ⇌ Nicotinate + Alpha-D-Ribose 1-phosphate + H+  (cytosol)
   Genes: k141_2000_22

10. Pantothenate synthase (PANTS_1)
   Beta-Alanine + ATP + (R)-Pantoate → AMP + (R)-Pantothenate + Diphosphate + H+  (cytosol)
   Genes: k141_2962_33

11. Pantothenate kinase (PNTK_1)
   ATP + (R)-Pantothenate → D-4'-Phosphopantothenate + ADP + H+  (cytosol)

12. Phosphopantothenate-cysteine ligase (PPNCL2_1)
   D-4'-Phosphopantothenate + CTP + L-Cysteine → N-((R)-4-Phosphopantothenoyl)-L-cysteine + CMP + Diphosphate + H+  (cytosol)
   Genes: k141_1559_6

13. Pyridoxal kinase (PYDXK_1)
   ATP + Pyridoxal → ADP + Pyridoxal 5'-phosphate + H+  (cytosol)
   Genes: k141_1014_98

14. Riboflavin kinase (RBFK_1)
   ATP + Riboflavin C17H20N4O6 → ADP + FMN C17H19N4O9P + H+  (cytosol)
   Genes: k141_2562_1

15. FMN adenylyltransferase (FMNAT_1)
   ATP + FMN C17H19N4O9P + H+ → FAD + Diphosphate  (cytosol)
   Genes: k141_2562_1

16. Riboflavin synthase (RBFSa_1)
   4-(1-D-Ribitylamino)-5-aminouracil + 3,4-dihydroxy-2-butanone 4-phosphate → 6,7-Dimethyl-8-(1-D-ribityl)lumazine + 2 H2O + Phosphate  (cytosol)
   Genes: k141_2962_12

17. Staphyloferrin A Mediated Iron Acquisition (SMIA1)
   Fe2+ + Staphyloferrin A ⇌ Iron bound extracellular staphyloferrin A  (extracellular space)
   Genes: k141_1631_5

18. Staphyloferrin B Mediated Iron Acquisition (SMIB1)
   Fe2+ + Staphyloferrin B ⇌ Iron bound extracellular staphyloferrin B  (extracellular space)
   Genes: k141_1631_5

19. Superoxide dismutase (SPODM_1)
   2 Superoxide anion + 2 H+ → Hydrogen peroxide + O2  (cytosol)
   Genes: k141_2921_6

20. Hydrogen peroxide reductase (thioredoxin) (THIORDXi), EC 1.11.1.15, 1.11.1.16
   Hydrogen peroxide + Reduced thioredoxin → 2 H2O + Oxidized thioredoxin  (cytosol)
   Genes: k141_1188_2 or k141_1964_14 or k141_2225_82 or k141_64_73 or k141_931_19 or (k141_1188_2 and k141_931_19) or (k141_1964_14 and k141_2225_82) or (k141_2225_82 and k141_931_19) or (k141_2508_28 and k141_64_73) or (k141_2508_28 and k141_860_54) or (k141_1188_2 and k141_2225_82 and k141_931_19) or (k141_2225_81 and k141_2225_82 and k141_64_73)
   MetaNetX MNXR104815

21. Glycine-cleavage complex (GCCa_1)
   GcvH N6-(lipoyl)lysine + Glycine + H+ → CO2 + S-Aminomethyldihydrolipoylprotein (gcvH)  (cytosol)
   Genes: k141_1477_3 and k141_938_99

22. Glycine cleavage complex (GCCb_1)
   S-Aminomethyldihydrolipoylprotein (gcvH) + 5,6,7,8-Tetrahydrofolate → Dihydrolipolprotein (gcvH) + 5,10-Methylenetetrahydrofolate + Ammonium  (cytosol)
   Genes: k141_1477_3 and k141_2000_41

23. Glycine-cleavage complex (GCCc_1)
   Dihydrolipolprotein (gcvH) + NAD+ ⇌ GcvH N6-(lipoyl)lysine + H+ + NADH  (cytosol)
   Genes: k141_1477_3 and k141_1839_25